One subsystem of Path2Models BMID000000140870, a genome-scale metabolic model of Yersinia pestis (strain D106004): 17 reactions and 13 genes.
The model assigns no subsystems; reactions are grouped by the KEGG pathway of their KEGG reaction, so a group may be only a fragment of its pathway. Arrows are two-way because the pipeline did not curate directions.

1. acetyl-CoA:acetoacetyl-CoA C-acetyltransferase (thioester-hydrolysing, carboxymethyl-forming), EC 2.3.3.10, 4.1.3.5
   H(+) + CoA + (3S)-3-hydroxy-3-methylglutaryl-CoA(5-) <=> acetoacetyl-CoA(4-) + H2O + acetyl-CoA(4-)  (intracellular)
   Genes: YPD4_1294
   KEGG R01978

2. 3-Hydroxyisopentyl-CoA hydro-lyase, EC 4.2.1.17
   H2O + 3-methylbut-2-enoyl-CoA <=> 3-hydroxyisovaleryl-CoA  (intracellular)
   Genes: YPD4_2542 or YPD4_3315
   KEGG R04137

3. (2S,3S)-3-Hydroxy-2-methylbutanoyl-CoA hydro-liase, EC 4.2.1.17
   H2O + 2-methylbut-2-enoyl-CoA <=> (2S,3S)-3-hydroxy-2-methylbutanoyl-CoA(4-)  (intracellular)
   Genes: YPD4_2542 or YPD4_3315
   KEGG R04204

4. (2S,3S)-3-hydroxy-2-methylbutanoyl-CoA:NAD+ oxidoreductase, EC 1.1.1.178, 1.1.1.35
   H(+) + NADH(2-) + 2-methylacetoacetyl-CoA(4-) <=> (2S,3S)-3-hydroxy-2-methylbutanoyl-CoA(4-) + NAD(+)  (intracellular)
   Genes: YPD4_2542 or YPD4_3315
   KEGG R04203

5. enzyme N6-(dihydrolipoyl)lysine:NAD+ oxidoreductase, EC 1.8.1.4
   H(+) + NADH(2-) + Enzyme N6-(lipoyl)lysine <=> dihydrolipoylprotein + NAD(+)  (intracellular)
   Genes: YPD4_3001 or YPD4_3451 or YPD4_0968 or YPD4_0969 or YPD4_3002 or YPD4_3003
   KEGG R07618

6. (S)-2-methylbutanoyl-CoA:enzyme N6-(dihydrolipoyl)lysine S-(2-methylbutanoyl)transferase, EC 2.3.1.168
   dihydrolipoylprotein + 2-methylbutanoyl-CoA <=> CoA + [Dihydrolipoyllysine-residue (2-methylpropanoyl)transferase] S-(2-methylbutanoyl)dihydrolipoyllysine  (intracellular)
   Genes: YPD4_3001 or YPD4_3451
   KEGG R03174

7. R07604, EC 1.2.4.4
   H(+) + [Dihydrolipoyllysine-residue (2-methylpropanoyl)transferase] S-(2-methylbutanoyl)dihydrolipoyllysine + Thiamine diphosphate <=> 2-Methyl-1-hydroxybutyl-TPP + Enzyme N6-(lipoyl)lysine  (intracellular)
   Genes: YPD4_3001 or YPD4_3451
   KEGG R07604

8. R07603, EC 1.2.4.4
   2 H(+) + (S)-3-methyl-2-oxovalerate + Thiamine diphosphate <=> CO(2) + 2-Methyl-1-hydroxybutyl-TPP  (intracellular)
   Genes: YPD4_3001 or YPD4_3451
   KEGG R07603

9. (S)-Methylmalonate semialdehyde:NAD+ oxidoreductase (CoA-propanoylating), EC 1.2.1.27
   CoA + NAD(+) + (S)-methylmalonate semialdehyde <=> NADH(2-) + CO(2) + propionyl-CoA(4-)  (intracellular)
   Genes: YPD4_2439
   KEGG R00935

10. 3-Hydroxy-2-methylpropanoate:NAD+ oxidoreductase, EC 1.1.1.31, 1.1.1.35
   3-hydroxy-2-isobutyrate + NAD(+) <=> H(+) + NADH(2-) + (S)-methylmalonate semialdehyde  (intracellular)
   Genes: YPD4_2542 or YPD4_3315
   KEGG R05066

11. L-leucine:NAD+ oxidoreductase (deaminating), EC 1.4.1.9
   H(+) + NADH(2-) + NH4(+) + 4-methyl-2-oxopentanoate <=> L-leucine zwitterion + H2O + NAD(+)  (intracellular)
   Genes: YPD4_3434
   KEGG R01088

12. L-Leucine:2-oxoglutarate aminotransferase, EC 2.6.1.42, 2.6.1.6, 2.6.1.67
   4-methyl-2-oxopentanoate + L-glutamate <=> L-leucine zwitterion + 2-oxoglutarate  (intracellular)
   Genes: YPD4_3434
   KEGG R01090

13. L-Valine:2-oxoglutarate aminotransferase, EC 2.6.1.42, 2.6.1.6
   3-methyl-2-oxobutanoate + L-glutamate <=> L-valine zwitterion + 2-oxoglutarate  (intracellular)
   Genes: YPD4_3434 or YPD4_2454 or YPD4_3593
   KEGG R01214

14. L-Isoleucine:2-oxoglutarate aminotransferase, EC 2.6.1.42, 2.6.1.67
   2-oxoglutarate + L-isoleucine zwitterion <=> (S)-3-methyl-2-oxovalerate + L-glutamate  (intracellular)
   Genes: YPD4_3434
   KEGG R02199

15. L-Isoleucine:oxygen oxidoreductase (deaminating), EC 1.4.3.2
   H2O + L-isoleucine zwitterion + dioxygen <=> NH4(+) + hydrogen peroxide + (S)-3-methyl-2-oxovalerate  (intracellular)
   Genes: YPD4_3434
   KEGG R02197

16. L-Valine:NAD+ oxidoreductase(deaminating), EC 1.4.1.23, 1.4.1.9
   H(+) + NADH(2-) + NH4(+) + 3-methyl-2-oxobutanoate <=> L-valine zwitterion + H2O + NAD(+)  (intracellular)
   Genes: YPD4_2454 or YPD4_3434 or YPD4_3593
   KEGG R01434

17. (S)-3-Hydroxyisobutyryl-CoA hydro-lyase, EC 4.2.1.17
   H2O + methacrylyl-CoA <=> (S)-3-hydroxyisobutyryl-CoA  (intracellular)
   Genes: YPD4_2542 or YPD4_3315
   KEGG R04224

Subsystem: Valine, leucine and isoleucine degradation